filtered-Reactions.tbl (DriesClose/Validation-PaRMMoSaHN): pyruvate fermentation to butanol I
Organism: an organism or community that the file does not name
9 reactions and 3 genes.

1. Ethanol:NADP+ oxidoreductase (rxn00536_c0), EC 1.1.1.2
   NADP + Ethanol <-> H+ + NADPH + Acetaldehyde  (cytosol)
   Genes: KMAKEL_02950
   KEGG R00746; MetaNetX MNXR95726

2. Glycerol:NADP+ oxidoreductase (rxn00765_c0), EC 1.1.1.21, 1.1.1.139
   NADP + Glycerol <-> H+ + NADPH + D-Glyceraldehyde  (cytosol)
   Genes: KMAKEL_02950 or KMAKEL_13125
   KEGG R01041; MetaNetX MNXR95711

3. butanal:NAD+ oxidoreductase (CoA-acylating) (rxn00869_c0), EC 1.2.1.57
   NAD + CoA + Butanal <-> H+ + NADH + Butyryl-CoA  (cytosol)
   Genes: KMAKEL_11665
   KEGG R01172; MetaNetX MNXR96320

4. butanal:NADP+ oxidoreductase (CoA-acylating) (rxn00870_c0), EC 1.2.1.57
   NADP + CoA + Butanal <-> H+ + NADPH + Butyryl-CoA  (cytosol)
   Genes: KMAKEL_11665
   KEGG R01173; MetaNetX MNXR106851

5. indole-3-ethanol:NADP+ oxidoreductase (rxn01939_c0), EC 1.1.1.2
   NADP + Tryptophol <-> H+ + NADPH + Indoleacetaldehyde  (cytosol)
   Genes: KMAKEL_02950
   KEGG R02680; MetaNetX MNXR107662

6. (S)-3-Hydroxybutanoyl-CoA hydro-lyase (rxn02167_c0), EC 4.2.1.150
   (S)-3-Hydroxybutyryl-CoA <-> H2O + Crotonyl-CoA  (cytosol)
   KEGG R03026; MetaNetX MNXR97883

7. (3R)-3-Hydroxybutanoyl-CoA hydro-lyase (rxn02168_c0), EC 4.2.1.150
   (R)-3-Hydroxybutanoyl-CoA <-> H2O + Crotonyl-CoA  (cytosol)
   KEGG R03027; MetaNetX MNXR107898

8. rxn03874 (rxn03874_c0), EC 4.2.1.150
   H+ + H2O + Crotonyl-CoA <-> 3-Hydroxybutanoyl-CoA  (cytosol)
   KEGG R05595; MetaNetX MNXR109706

9. 6-Hydroxyhexanoate:NADP+ oxidoreductase (rxn03546_c0), EC 1.1.1.2
   NADP + 6-Hydroxyhexanoate <-> H+ + NADPH + 6-Oxohexanoate  (cytosol)
   Genes: KMAKEL_02950
   KEGG R05231; MetaNetX MNXR109407